De Novo Triacylglycerol Biosynthesis TG(16:1(9Z)/18:2(9Z,12Z)/22:4(7Z,10Z,13Z,16Z)) (SMP0021449, PW022324)

Organism: Homo sapiens
Category: Metabolic

Description
A triglyceride (TG, triacylglycerol, TAG, or triacylglyceride) is an ester derived from glycerol and three fatty acids. Triglycerides are the main constituents of body fat in humans and other animals, as well as vegetable fat. They are also present in the blood to enable the bidirectional transference of adipose fat and blood glucose from the liver, and are a major component of human skin oils. (Wikipedia) De novo biosynthesis of triglycerides is also known as the phosphatidic acid pathway, and it is mainly associated with the liver and adipose tissue. All membrane-localized enzymes are coloured dark green in the image. First, dihydroxyacetone phosphate (or glycerone phosphate) from glycolysis is used by the cytosolic enzyme glycerol-3-phosphate dehydrogenase [NAD(+)] to synthesize sn-glycerol 3-phosphate. Second, the mitochondrial outer membrane enzyme glycerol-3-phosphate acyltransferase esterifies an acyl-group to the sn-1 position of sn-glycerol 3-phosphate to form 1-acyl-sn-glycerol 3-phosphate (lysophosphatidic acid or LPA). The next three steps are localized to the endoplasmic reticulum membrane. The enzyme 1-acyl-sn-glycerol-3-phosphate acyltransferase converts LPA into phosphatidic acid (1,2-diacyl-sn-glycerol 3-phosphate) by esterifying an acyl-group to the sn-2 position of the glycerol backbone. Next, magnesium-dependent phosphatidate phosphatase catalyzes the conversion of phosphatidic acid into diacylglycerol. Last, the enzyme diacylglycerol O-acyltransferase synthesizes triacylglycerol from diacylglycerol and a fatty acyl-CoA.

Reactions and transport
1. NADH + Dihydroxyacetone phosphate + Hydrogen Ion => NAD + Glycerol 3-phosphate; catalysed by Glycerol-3-phosphate dehydrogenase [NAD(+)], cytoplasmic (GPD1)
2. Palmitoleyl-CoA + Glycerol 3-phosphate => Coenzyme A + LPA(16:1(9Z)/0:0); catalysed by Glycerol-3-phosphate acyltransferase 1, mitochondrial (GPAM)
3. Linoleoyl-CoA + LPA(16:1(9Z)/0:0) => Coenzyme A + PA(16:1(9Z)/18:2(9Z,12Z)); catalysed by 1-acyl-sn-glycerol-3-phosphate acyltransferase alpha (AGPAT1)
4. PA(16:1(9Z)/18:2(9Z,12Z)) + Water => DG(16:1(9Z)/18:2(9Z,12Z)/0:0) + Phosphate; catalysed by Phosphatidate phosphatase LPIN1 (LPIN1)
5. DG(16:1(9Z)/18:2(9Z,12Z)/0:0) + Adrenoyl-CoA => Coenzyme A + TG(16:1(9Z)/18:2(9Z,12Z)/22:4(7Z,10Z,13Z,16Z)); catalysed by Diacylglycerol O-acyltransferase 1 (DGAT1)

Linked pathways
Glycolysis via Dihydroxyacetone phosphate

Proteins
Glycerol-3-phosphate acyltransferase 1, mitochondrial (GPAM, Q9HCL2); Glycerol-3-phosphate dehydrogenase [NAD(+)], cytoplasmic (GPD1, P21695); 1-acyl-sn-glycerol-3-phosphate acyltransferase alpha (AGPAT1, Q99943); Diacylglycerol O-acyltransferase 1 (DGAT1, O75907); Phosphatidate phosphatase LPIN1 (LPIN1, Q14693)

Metabolites
Adrenoyl-CoA; Coenzyme A; DG(16:1(9Z)/18:2(9Z,12Z)/0:0); Dihydroxyacetone phosphate; Glycerol 3-phosphate; Hydrogen Ion; LPA(16:1(9Z)/0:0); Linoleoyl-CoA; NAD; NADH; PA(16:1(9Z)/18:2(9Z,12Z)); Palmitoleyl-CoA; Phosphate; TG(16:1(9Z)/18:2(9Z,12Z)/22:4(7Z,10Z,13Z,16Z)); Water

References
PMID 18238778, PMID 21873652, PMID 16214399, PMID 8944226, PMID 24549054, PMID 7772607, PMID 14702039, PMID 17974005